blankName (saracardoso/Metabolic_Models): Beta oxidation of poly-unsaturated fatty acids (mitochondrial)
Organism: Homo sapiens
22 reactions and 11 genes.

1. MAR01174, EC 2.3.1.16, 1.1.1.211
   3-oxo-10(R)-hydroxy-octadeca-(6E,8E,12Z)-trienoate + CoA -> 8(R)-hydroxy-hexadeca-(4E,6E,10Z)-trienoate + acetyl-CoA  (mitochondria)
   Genes: HADHA and HADHB and ACAA2
   Evidence: PMID 11356170

2. MAR01175, EC 1.3.3.6
   8(R)-hydroxy-hexadeca-(4E,6E,10Z)-trienoate + O2 -> 8(R)-hydroxy-hexadeca-(2E,4E,6E,10Z)-tetraenoate + H2O2  (mitochondria)
   Genes: ACOX3 or ACOX1
   Evidence: PMID 11356170

3. MAR01176, EC 1.3.1.34
   8(R)-hydroxy-hexadeca-(2E,4E,6E,10Z)-tetraenoate + H+ + NADPH -> 8(R)-hydroxy-hexadeca-(2E,6E,10Z)-trienoate + NADP+  (mitochondria)
   Genes: DECR1 or DECR2
   Evidence: PMID 11356170

4. MAR01177, EC 4.2.1.17
   8(R)-hydroxy-hexadeca-(2E,6E,10Z)-trienoate + H2O -> 3(S),8(R)-dihydroxy-(6E,10Z)-hexadecadienoate  (mitochondria)
   Genes: HADHA and EHHADH and ECHS1
   Evidence: PMID 11356170

5. MAR01178, EC 1.1.1.35, 1.1.1.211
   3(S),8(R)-dihydroxy-(6E,10Z)-hexadecadienoate + NAD+ -> 3-oxo-8(R)-hydroxy-hexadeca-(6E,10Z)-dienoate + H+ + NADH  (mitochondria)
   Genes: HSD17B10 and HADHA and HADH
   Evidence: PMID 11356170

6. MAR01179, EC 2.3.1.16, 1.1.1.211
   3-oxo-8(R)-hydroxy-hexadeca-(6E,10Z)-dienoate + CoA -> 6(R)-hydroxy-tetradeca-(4E,8Z)-dienoate + acetyl-CoA  (mitochondria)
   Genes: HADHA and HADHB and ACAA2
   Evidence: PMID 11356170

7. MAR01180, EC 1.3.3.6
   6(R)-hydroxy-tetradeca-(4E,8Z)-dienoate + O2 -> 6(R)-hydroxy-tetradeca-(2E,4E,8Z)-trienoate + H2O2  (mitochondria)
   Genes: ACOX3 or ACOX1
   Evidence: PMID 11356170

8. MAR01181, EC 1.3.1.34
   6(R)-hydroxy-tetradeca-(2E,4E,8Z)-trienoate + H+ + NADPH <-> 6(R)-hydroxy-tetradeca-(2E,8Z)-dienoate + NADP+  (mitochondria)
   Genes: DECR1 or DECR2
   Evidence: PMID 11356170

9. MAR01182, EC 4.2.1.17
   6(R)-hydroxy-tetradeca-(2E,8Z)-dienoate + H2O -> 3(S),6(R)-dihydroxy-tetradec-(8Z)-enoate  (mitochondria)
   Genes: HADHA and EHHADH and ECHS1
   Evidence: PMID 11356170

10. MAR01183, EC 1.1.1.35, 1.1.1.211
   3(S),6(R)-dihydroxy-tetradec-(8Z)-enoate + NAD+ -> 3-oxo-6(R)-hydroxy-tetradec-8-cis-enoate + H+ + NADH  (mitochondria)
   Genes: HSD17B10 and HADHA and HADH
   Evidence: PMID 11356170

11. MAR01184, EC 2.3.1.16, 1.1.1.211
   3-oxo-6(R)-hydroxy-tetradec-8-cis-enoate + CoA -> 4(R)-hydroxy-dodec-(6Z)-enoate + acetyl-CoA  (mitochondria)
   Genes: HADHA and HADHB and ACAA2
   Evidence: PMID 11356170

12. MAR01221, EC 2.3.1.16, 1.1.1.211
   3-oxo-8(S)-hydroxy-hexadeca-(6E,10Z)-dienoate + CoA <-> 6(S)-hydroxy-tetradeca-(4E,8Z)-dienoate + acetyl-CoA  (mitochondria)
   Genes: HADHA and HADHB and ACAA2
   Evidence: PMID 11356170

13. MAR01223, EC 1.3.3.6
   6(S)-hydroxy-tetradeca-(4E,8Z)-dienoate + O2 -> 6(S)-hydroxy-tetradeca-(2E,4E,8Z)-trienoate + H2O2  (mitochondria)
   Genes: ACOX3 or ACOX1
   Evidence: PMID 11356170

14. MAR01222, EC 1.3.1.34
   6(S)-hydroxy-tetradeca-(2E,4E,8Z)-trienoate + H+ + NADPH <-> 6(S)-hydroxy-tetradeca-(2E,8Z)-dienoate + NADP+  (mitochondria)
   Genes: DECR1 or DECR2
   Evidence: PMID 11356170

15. MAR01224, EC 4.2.1.17
   6(S)-hydroxy-tetradeca-(2E,8Z)-dienoate + H2O -> 3(S),6(S)-dihydroxy-tetradec-(8Z)-enoate  (mitochondria)
   Genes: HADHA and EHHADH and ECHS1
   Evidence: PMID 11356170

16. MAR01225, EC 1.1.1.35, 1.1.1.211
   3(S),6(S)-dihydroxy-tetradec-(8Z)-enoate + NAD+ -> 3-oxo-6(S)-hydroxy-tetradec-(8Z)-enoate + H+ + NADH  (mitochondria)
   Genes: HSD17B10 and HADHA and HADH
   Evidence: PMID 11356170

17. MAR01226, EC 2.3.1.16, 1.1.1.211
   3-oxo-6(S)-hydroxy-tetradec-(8Z)-enoate + CoA -> 4(S)-hydroxy-dodec-(6Z)-enoate + acetyl-CoA  (mitochondria)
   Genes: HADHA and HADHB and ACAA2
   Evidence: PMID 11356170

18. MAR01216, EC 2.3.1.16, 1.1.1.211
   3-oxo-10(S)-hydroxy-octadeca-(6E,8E,12Z)-trienoate + CoA -> 8(S)-hydroxy-hexadeca-(4E,6E,10Z)-trienoate + acetyl-CoA  (mitochondria)
   Genes: HADHA and HADHB and ACAA2
   Evidence: PMID 11356170

19. MAR01217, EC 1.3.3.6
   8(S)-hydroxy-hexadeca-(4E,6E,10Z)-trienoate + O2 -> 8(S)-hydroxy-hexadeca-(2E,4E,6E,10Z)-tetraenoate + H2O2  (mitochondria)
   Genes: ACOX3 or ACOX1
   Evidence: PMID 11356170

20. MAR01218, EC 1.3.1.34
   8(S)-hydroxy-hexadeca-(2E,4E,6E,10Z)-tetraenoate + H+ + NADPH -> 8(S)-hydroxy-hexadeca-(2E,6E,10Z)-trienoate + NADP+  (mitochondria)
   Genes: DECR1 or DECR2
   Evidence: PMID 11356170

21. MAR01219, EC 4.2.1.17
   3(S),8(S)-dihydroxy-(6E,10Z)-hexadecadienoate <-> 8(S)-hydroxy-hexadeca-(2E,6E,10Z)-trienoate + H2O  (mitochondria)
   Genes: HADHA and EHHADH and ECHS1
   Evidence: PMID 11356170

22. MAR01220, EC 1.1.1.35, 1.1.1.211
   3(S),8(S)-dihydroxy-(6E,10Z)-hexadecadienoate + NAD+ <-> 3-oxo-8(S)-hydroxy-hexadeca-(6E,10Z)-dienoate + H+ + NADH  (mitochondria)
   Genes: HSD17B10 and HADHA and HADH
   Evidence: PMID 11356170